AGORA2 Ruminococcaceae nov ERR2221184: Vitamin B6 metabolism
Organism: Ruminococcaceae nov ERR2221184
7 reactions and 6 genes.

1. Erythrose 4-phosphate dehydrogenase (E4PD), EC 1.2.1.72
   D-Erythrose 4-phosphate + H2O + NAD+ <-> 4-Phospho-D-erythronate + 2 H+ + NADH  (cytosol)
   Genes: ERR2221184.contigs.RAST.CDS.1959
   MetaNetX MNXR1822

2. Pyridoxine biosynthesis glutamine amidotransferase (PLPS), EC 2.4.2.-
   Glyceraldehyde 3-phosphate + L-glutamine + D-ribulose 5-phosphate(2-) -> L-glutamate + 3 H2O + H+ + phosphate + Pyridoxal 5-phosphate  (cytosol)
   Genes: ERR2221184.contigs.RAST.CDS.2688 or ERR2221184.contigs.RAST.CDS.2687
   MetaNetX MNXR79873

3. O-Phospho-4-hydroxy-L-threonine:2-oxoglutarate aminotransferase (OHPBAT), EC 2.6.1.52
   L-glutamate + 2-Oxo-3-hydroxy-4-phosphobutanoate <-> 2-Oxoglutarate + O-Phospho-4-hydroxy-L-threonine  (cytosol)
   Genes: ERR2221184.contigs.RAST.CDS.1686
   MetaNetX MNXR32039

4. 4-Hydroxy-L-threonine synthase (4HTHRS), EC 4.2.3.1
   H2O + O-Phospho-4-hydroxy-L-threonine -> 4-Hydroxy-L-threonine + phosphate  (cytosol)
   Genes: ERR2221184.contigs.RAST.CDS.2519
   MetaNetX MNXR239

5. Pyridoxamine Kinase (PYDAMK), EC 2.7.1.35
   ATP + Pyridoxamine -> ADP + H+ + Pyridoxamine 5-phosphate  (cytosol)
   Genes: ERR2221184.contigs.RAST.CDS.2601
   Rhea 25107; KEGG R02493; MetaNetX MNXR103357

6. Pyridoxal Kinase (PYDXK), EC 2.7.1.35
   ATP + Pyridoxal -> ADP + H+ + Pyridoxal 5-phosphate  (cytosol)
   Genes: ERR2221184.contigs.RAST.CDS.2601
   Rhea 10227; KEGG R00174; MetaNetX MNXR103361

7. Pyridoxine Kinase (PYDXNK), EC 2.7.1.35
   ATP + Pyridoxine -> ADP + H+ + Pyridoxine 5-phosphate  (cytosol)
   Genes: ERR2221184.contigs.RAST.CDS.2601
   Rhea 25111; KEGG R01909; MetaNetX MNXR103362